AGORA2 Salmonella enterica subsp enterica serovar Newport str CVM 19536: Drug metabolism
Organism: Salmonella enterica subsp enterica serovar Newport str CVM 19536
12 reactions and 3 genes.

reaction | equation | compartment | EC | gene rule | PMID
56DFURADH: Dihydrouracil Dehydrogenase (NADP) (5,6-dihydro-fluorouracil) | 5,6-Dihydro-5-fluorouracil + NADP+ <-> 5-Fluorouracil + H+ + NADPH | cytosol | - | 859196.3.901_36.peg | -
AC5ASAc: 5-aminosalicylic acid acetylation | 5-Aminosalicylic Acid (Mesalamine) + Acetyl-CoA -> N-Acetyl-5-Aminosalicylic Acid + CoA | cytosol | - | 859196.3.1870_48.peg | -
CAP_NRepp: Chloramphenicol Microbiota nitroreduction, periplasmatic | Chloramphenicol [periplasm] + H+ [cytosol] + NADPH [cytosol] <-> H2O [cytosol] + NADP+ [cytosol] + Nitrosochloramphenicol [periplasm] | several | - | - | -
CCOuqpp: Cytochrome Cbb3 oxidase (Ubiquinol), periplasmatic | 4 H+ [cytosol] + 0.5 O2 [cytosol] + Ubiquinol-8 [cytosol] -> H2O [cytosol] + 4 H+ [periplasm] + Ubiquinone-8 [cytosol] | several | - | - | -
CZP_NRepp: Clonazepam Microbiota nitroreduction, periplasmatic | Clonazepam [periplasm] + 3 H+ [cytosol] + 3 NADPH [cytosol] <-> 7-Aminoclonazepam [periplasm] + 2 H2O [cytosol] + 3 NADP+ [cytosol] | several | - | - | -
FCSND: Cytosine Deaminase (5-Fluorocytosine) | 5-Fluorocytosine + H2O + H+ -> 5-Fluorouracil + Ammonium | cytosol | - | 859196.3.1597.peg | -
HKtpp: H+/K+ Gastric/Non-Gastric P-ATPase And ABC ATPase, periplasmatic | ATP [cytosol] + H2O [cytosol] + potassium [periplasm] -> ADP [cytosol] + H+ [periplasm] + potassium [cytosol] + phosphate [cytosol] | several | 3.6.3.10, 3.6.3.12 | - | -
ISNZDAc: 5-aminosalicylic acid acetylation | Acetyl-CoA + Isoniazid <-> N-Acetylisoniazid + CoA | cytosol | - | 859196.3.1870_48.peg | -
NZP_NRepp: Nitrazepam Microbiota nitroreduction, periplasmatic | 3 H+ [periplasm] + 3 NADPH [cytosol] + Nitrazepam, Benzalin, Neozepam [periplasm] <-> 7-Amino Nitrozepam [periplasm] + 2 H2O [periplasm] + 3 NADP+ [cytosol] | several | - | - | -
SELRdmqpp: Selenate reductase (2-demethylmenaquinone), periplasmatic | 2-Demethylmenaquinol 8 [cytosol] + selenate [periplasm] -> 2-Demethylmenaquinone 8 [cytosol] + H2O [periplasm] + selenite [periplasm] | several | - | - | -
SELRmqpp: Selenate reductase (Menaquinol), periplasmatic | Menaquinol 8 [cytosol] + selenate [periplasm] -> H2O [periplasm] + Menaquinone 8 [cytosol] + selenite [periplasm] | several | - | - | -
THD2pp: NAD(P) transhydrogenase, periplasmatic | 2 H+ [periplasm] + NADH [cytosol] + NADP+ [cytosol] -> 2 H+ [cytosol] + NAD+ [cytosol] + NADPH [cytosol] | several | 1.6.1.1 | - | -